Reactions with no subsystem in Komagataella phaffii GS115 (part 60 of 128)
Subsystem of modelPP_Humantransferin (edkerk/pcSecYeastSpecies), a genome-scale metabolic model of Komagataella phaffii GS115. It holds 18083 reactions and 849 genes.

10288. AATA_no_1_fwd_complex_formation
   PAS_chr1-4_0608_folding → AATA_no_1_fwd_complex  (cytoplasm)

10289. AATA_no_1_rvs_complex_formation
   PAS_chr1-4_0608_folding → AATA_no_1_rvs_complex  (cytoplasm)

10290. ABTA_no_1_fwd_complex_formation
   PAS_chr4_0677_folding → ABTA_no_1_fwd_complex  (cytoplasm)

10291. ABTA_no_2_fwd_complex_formation
   PAS_chr2-1_0107_folding → ABTA_no_2_fwd_complex  (cytoplasm)

10292. ABUTDm_no_2_fwd_complex_formation
   PAS_chr3_0987_folding → ABUTDm_no_2_fwd_complex  (cytoplasm)

10293. ABUTDm_no_3_fwd_complex_formation
   PAS_chr4_0043_folding → ABUTDm_no_3_fwd_complex  (cytoplasm)

10294. ABUTDm_no_4_fwd_complex_formation
   PAS_chr4_0470_folding → ABUTDm_no_4_fwd_complex  (cytoplasm)

10295. ACACT4p_no_1_fwd_complex_formation
   PAS_chr2-2_0267_folding → ACACT4p_no_1_fwd_complex  (cytoplasm)

10296. ACACT4p_no_3_fwd_complex_formation
   PAS_chr1-3_0016_folding → ACACT4p_no_3_fwd_complex  (cytoplasm)

10297. ACACT5p_no_1_fwd_complex_formation
   PAS_chr2-2_0267_folding → ACACT5p_no_1_fwd_complex  (cytoplasm)

10298. ACACT5p_no_3_fwd_complex_formation
   PAS_chr1-3_0016_folding → ACACT5p_no_3_fwd_complex  (cytoplasm)

10299. ACACT6p_no_1_fwd_complex_formation
   PAS_chr2-2_0267_folding → ACACT6p_no_1_fwd_complex  (cytoplasm)

10300. ACACT6p_no_3_fwd_complex_formation
   PAS_chr1-3_0016_folding → ACACT6p_no_3_fwd_complex  (cytoplasm)

10301. ACACT7p_no_1_fwd_complex_formation
   PAS_chr2-2_0267_folding → ACACT7p_no_1_fwd_complex  (cytoplasm)

10302. ACACT7p_no_3_fwd_complex_formation
   PAS_chr1-3_0016_folding → ACACT7p_no_3_fwd_complex  (cytoplasm)

10303. ACACT8p_no_1_fwd_complex_formation
   PAS_chr2-2_0267_folding → ACACT8p_no_1_fwd_complex  (cytoplasm)

10304. ACACT8p_no_3_fwd_complex_formation
   PAS_chr1-3_0016_folding → ACACT8p_no_3_fwd_complex  (cytoplasm)

10305. ACCOACr_no_1_fwd_complex_formation
   PAS_chr1-4_0249_folding → ACCOACr_no_1_fwd_complex  (cytoplasm)

10306. ACCOACr_no_1_rvs_complex_formation
   PAS_chr1-4_0249_folding → ACCOACr_no_1_rvs_complex  (cytoplasm)

10307. ACGAM6PS_no_1_fwd_complex_formation
   PAS_chr4_0060_folding → ACGAM6PS_no_1_fwd_complex  (cytoplasm)

10308. ACGAM6PS_no_1_rvs_complex_formation
   PAS_chr4_0060_folding → ACGAM6PS_no_1_rvs_complex  (cytoplasm)

10309. ACOATAm_no_4_fwd_complex_formation
   PAS_chr2-1_0224_folding → ACOATAm_no_4_fwd_complex  (cytoplasm)

10310. ACOATAm_no_4_rvs_complex_formation
   PAS_chr2-1_0224_folding → ACOATAm_no_4_rvs_complex  (cytoplasm)

10311. ACS_no_1_fwd_complex_formation
   PAS_chr3_0403_folding → ACS_no_1_fwd_complex  (cytoplasm)

10312. ACS_no_2_fwd_complex_formation
   PAS_chr2-1_0767_folding → ACS_no_2_fwd_complex  (cytoplasm)

10313. ADCL_no_1_fwd_complex_formation
   PAS_chr4_0940_folding → ADCL_no_1_fwd_complex  (cytoplasm)

10314. ADCS_no_1_fwd_complex_formation
   PAS_chr2-2_0075_folding → ADCS_no_1_fwd_complex  (cytoplasm)

10315. ADMDC_no_1_fwd_complex_formation
   PAS_chr2-1_0202_folding → ADMDC_no_1_fwd_complex  (cytoplasm)

10316. ADNCYC_no_1_fwd_complex_formation
   PAS_chr1-4_0566_folding → ADNCYC_no_1_fwd_complex  (cytoplasm)

10317. ADNCYC_no_2_fwd_complex_formation
   PAS_chr4_0356_folding → ADNCYC_no_2_fwd_complex  (cytoplasm)

10318. ADNK1_no_1_fwd_complex_formation
   PAS_chr2-2_0162_folding → ADNK1_no_1_fwd_complex  (cytoplasm)

10319. ADPT_no_1_fwd_complex_formation
   PAS_chr3_1138_folding → ADPT_no_1_fwd_complex  (cytoplasm)

10320. ADSK_no_1_fwd_complex_formation
   PAS_chr3_0667_folding → ADSK_no_1_fwd_complex  (cytoplasm)

10321. ADSL1r_no_1_fwd_complex_formation
   PAS_chr2-2_0329_folding → ADSL1r_no_1_fwd_complex  (cytoplasm)

10322. ADSL1r_no_1_rvs_complex_formation
   PAS_chr2-2_0329_folding → ADSL1r_no_1_rvs_complex  (cytoplasm)

10323. ADSL2r_no_1_fwd_complex_formation
   PAS_chr2-2_0329_folding → ADSL2r_no_1_fwd_complex  (cytoplasm)

10324. ADSL2r_no_1_rvs_complex_formation
   PAS_chr2-2_0329_folding → ADSL2r_no_1_rvs_complex  (cytoplasm)

10325. ADSS_no_1_fwd_complex_formation
   PAS_chr4_0613_folding → ADSS_no_1_fwd_complex  (cytoplasm)

10326. AHCi_no_1_fwd_complex_formation
   PAS_chr3_0890_folding → AHCi_no_1_fwd_complex  (cytoplasm)

10327. AICART_no_1_fwd_complex_formation
   PAS_chr2-1_0660_folding → AICART_no_1_fwd_complex  (cytoplasm)

10328. AICART_no_1_rvs_complex_formation
   PAS_chr2-1_0660_folding → AICART_no_1_rvs_complex  (cytoplasm)

10329. AIRCr_no_1_fwd_complex_formation
   PAS_chr3_0085_folding → AIRCr_no_1_fwd_complex  (cytoplasm)

10330. AIRCr_no_1_rvs_complex_formation
   PAS_chr3_0085_folding → AIRCr_no_1_rvs_complex  (cytoplasm)

10331. ALCD19y_no_1_fwd_complex_formation
   PAS_chr3_0744_folding → ALCD19y_no_1_fwd_complex  (cytoplasm)

10332. ALCD19y_no_2_fwd_complex_formation
   PAS_chr1-1_0360_folding → ALCD19y_no_2_fwd_complex  (cytoplasm)

10333. ALCD2x_no_1_fwd_complex_formation
   PAS_chr3_0006_folding → ALCD2x_no_1_fwd_complex  (cytoplasm)

10334. ALCD2x_no_1_rvs_complex_formation
   PAS_chr3_0006_folding → ALCD2x_no_1_rvs_complex  (cytoplasm)

10335. ALCD2x_no_2_fwd_complex_formation
   PAS_chr1-1_0357_folding → ALCD2x_no_2_fwd_complex  (cytoplasm)

10336. ALCD2x_no_2_rvs_complex_formation
   PAS_chr1-1_0357_folding → ALCD2x_no_2_rvs_complex  (cytoplasm)

10337. ALCD2x_no_3_fwd_complex_formation
   PAS_chr4_0576_folding → ALCD2x_no_3_fwd_complex  (cytoplasm)

10338. ALCD2x_no_3_rvs_complex_formation
   PAS_chr4_0576_folding → ALCD2x_no_3_rvs_complex  (cytoplasm)

10339. ALDD19x_no_1_fwd_complex_formation
   PAS_chr2-1_0453_folding → ALDD19x_no_1_fwd_complex  (cytoplasm)

10340. ALDD2xm_no_2_fwd_complex_formation
   PAS_chr3_0987_folding → ALDD2xm_no_2_fwd_complex  (cytoplasm)

10341. ALDD2xm_no_3_fwd_complex_formation
   PAS_chr4_0043_folding → ALDD2xm_no_3_fwd_complex  (cytoplasm)

10342. ALDD2xm_no_4_fwd_complex_formation
   PAS_chr4_0470_folding → ALDD2xm_no_4_fwd_complex  (cytoplasm)

10343. ALLTAHr_no_1_fwd_complex_formation
   PAS_chr2-1_0749_folding → ALLTAHr_no_1_fwd_complex  (cytoplasm)

10344. ALLTAHr_no_1_rvs_complex_formation
   PAS_chr2-1_0749_folding → ALLTAHr_no_1_rvs_complex  (cytoplasm)

10345. ALLTNr_no_1_fwd_complex_formation
   PAS_chr1-3_0023_folding → ALLTNr_no_1_fwd_complex  (cytoplasm)

10346. ALLTNr_no_1_rvs_complex_formation
   PAS_chr1-3_0023_folding → ALLTNr_no_1_rvs_complex  (cytoplasm)

10347. ALPHNH_no_1_fwd_complex_formation
   PAS_chr4_0173_folding → ALPHNH_no_1_fwd_complex  (cytoplasm)

10348. AMID3_no_1_fwd_complex_formation
   PAS_chr3_0283_folding → AMID3_no_1_fwd_complex  (cytoplasm)

10349. ANPRT_no_1_fwd_complex_formation
   PAS_chr4_0294_folding → ANPRT_no_1_fwd_complex  (cytoplasm)

10350. ANS_no_1_fwd_complex_formation
   PAS_chr3_0962_folding → ANS_no_1_fwd_complex  (cytoplasm)

10351. ANS_no_2_fwd_complex_formation
   PAS_chr2-1_0158_folding → ANS_no_2_fwd_complex  (cytoplasm)

10352. ANS_no_3_fwd_complex_formation
   PAS_chr2-2_0075_folding → ANS_no_3_fwd_complex  (cytoplasm)

10353. ARGN_no_1_fwd_complex_formation
   PAS_chr2-2_0288_folding → ARGN_no_1_fwd_complex  (cytoplasm)

10354. ARGN_no_2_fwd_complex_formation
   PAS_chr4_0684_folding → ARGN_no_2_fwd_complex  (cytoplasm)

10355. ARGSL_no_1_fwd_complex_formation
   PAS_chr1-1_0389_folding → ARGSL_no_1_fwd_complex  (cytoplasm)

10356. ARGSL_no_1_rvs_complex_formation
   PAS_chr1-1_0389_folding → ARGSL_no_1_rvs_complex  (cytoplasm)

10357. ARGSSr_no_1_fwd_complex_formation
   PAS_chr3_0216_folding → ARGSSr_no_1_fwd_complex  (cytoplasm)

10358. ARGSSr_no_1_rvs_complex_formation
   PAS_chr3_0216_folding → ARGSSr_no_1_rvs_complex  (cytoplasm)

10359. ARGTRS_no_1_fwd_complex_formation
   PAS_chr3_0166_folding → ARGTRS_no_1_fwd_complex  (cytoplasm)

10360. ARGTRSm_no_1_fwd_complex_formation
   PAS_chr3_0166_folding → ARGTRSm_no_1_fwd_complex  (cytoplasm)

10361. ASADi_no_1_fwd_complex_formation
   PAS_chr3_0471_folding → ASADi_no_1_fwd_complex  (cytoplasm)

10362. ASNN_no_1_fwd_complex_formation
   PAS_chr3_0591_folding → ASNN_no_1_fwd_complex  (cytoplasm)

10363. ASNS1_no_1_fwd_complex_formation
   PAS_chr3_0675_folding → ASNS1_no_1_fwd_complex  (cytoplasm)

10364. ASNS1_no_2_fwd_complex_formation
   PAS_chr3_0199_folding → ASNS1_no_2_fwd_complex  (cytoplasm)

10365. ASNTRS_no_1_fwd_complex_formation
   PAS_chr1-1_0390_folding → ASNTRS_no_1_fwd_complex  (cytoplasm)

10366. ASPCT_no_1_fwd_complex_formation
   PAS_chr2-2_0142_folding → ASPCT_no_1_fwd_complex  (cytoplasm)

10367. ASPKi_no_1_fwd_complex_formation
   PAS_chr4_0150_folding → ASPKi_no_1_fwd_complex  (cytoplasm)

10368. ASPTA_no_1_fwd_complex_formation
   PAS_chr4_0974_folding → ASPTA_no_1_fwd_complex  (cytoplasm)

10369. ASPTA_no_1_rvs_complex_formation
   PAS_chr4_0974_folding → ASPTA_no_1_rvs_complex  (cytoplasm)

10370. ASPTAp_no_1_fwd_complex_formation
   PAS_chr4_0974_folding → ASPTAp_no_1_fwd_complex  (cytoplasm)

10371. ASPTAp_no_1_rvs_complex_formation
   PAS_chr4_0974_folding → ASPTAp_no_1_rvs_complex  (cytoplasm)

10372. ASPTRS_no_1_fwd_complex_formation
   PAS_chr1-4_0095_folding → ASPTRS_no_1_fwd_complex  (cytoplasm)

10373. ATPATF1_no_1_fwd_complex_formation
   PAS_chr1-1_0323_folding → ATPATF1_no_1_fwd_complex  (cytoplasm)

10374. ATPPRT_no_1_fwd_complex_formation
   PAS_chr1-4_0234_folding → ATPPRT_no_1_fwd_complex  (cytoplasm)

10375. BACCL_no_1_fwd_complex_formation
   PAS_chr3_0569_folding → BACCL_no_1_fwd_complex  (cytoplasm)

10376. BPNT_no_1_fwd_complex_formation
   PAS_chr2-1_0547_folding → BPNT_no_1_fwd_complex  (cytoplasm)

10377. C3STDH1_no_1_fwd_complex_formation
   PAS_chr1-4_0604_folding → C3STDH1_no_1_fwd_complex  (cytoplasm)

10378. C3STKR1_no_1_fwd_complex_formation
   PAS_chr2-1_0628_folding → C3STKR1_no_1_fwd_complex  (cytoplasm)

10379. CBPS_no_2_fwd_complex_formation
   PAS_chr2-2_0142_folding → CBPS_no_2_fwd_complex  (cytoplasm)

10380. CHOLK_no_1_fwd_complex_formation
   PAS_chr1-4_0390_folding → CHOLK_no_1_fwd_complex  (cytoplasm)

10381. CHORM_no_1_fwd_complex_formation
   PAS_chr4_0437_folding → CHORM_no_1_fwd_complex  (cytoplasm)

10382. CHORM_no_2_fwd_complex_formation
   PAS_chr4_0050_folding → CHORM_no_2_fwd_complex  (cytoplasm)

10383. CHORS_no_1_fwd_complex_formation
   PAS_chr2-1_0637_folding → CHORS_no_1_fwd_complex  (cytoplasm)

10384. CHRPL_no_1_fwd_complex_formation
   PAS_chr2-2_0075_folding → CHRPL_no_1_fwd_complex  (cytoplasm)

10385. CHRPL_no_2_fwd_complex_formation
   PAS_chr3_0962_folding → CHRPL_no_2_fwd_complex  (cytoplasm)

10386. CPPPGO_no_1_fwd_complex_formation
   PAS_chr3_0943_folding → CPPPGO_no_1_fwd_complex  (cytoplasm)

10387. CSNATr_no_1_fwd_complex_formation
   PAS_chr1-4_0074_folding → CSNATr_no_1_fwd_complex  (cytoplasm)

10388. CSNATr_no_1_rvs_complex_formation
   PAS_chr1-4_0074_folding → CSNATr_no_1_rvs_complex  (cytoplasm)

10389. CSNATr_no_2_fwd_complex_formation
   PAS_chr3_0761_folding → CSNATr_no_2_fwd_complex  (cytoplasm)

10390. CSNATr_no_2_rvs_complex_formation
   PAS_chr3_0761_folding → CSNATr_no_2_rvs_complex  (cytoplasm)

10391. CSND_no_1_fwd_complex_formation
   PAS_chr2-1_0047_folding → CSND_no_1_fwd_complex  (cytoplasm)

10392. CYSTGL_no_1_fwd_complex_formation
   PAS_chr1-4_0489_folding → CYSTGL_no_1_fwd_complex  (cytoplasm)

10393. CYSTL_no_1_fwd_complex_formation
   PAS_chr2-1_0358_folding → CYSTL_no_1_fwd_complex  (cytoplasm)

10394. CYSTS_no_1_fwd_complex_formation
   PAS_chr2-2_0137_folding → CYSTS_no_1_fwd_complex  (cytoplasm)

10395. CYTD_no_1_fwd_complex_formation
   PAS_chr3_0726_folding → CYTD_no_1_fwd_complex  (cytoplasm)

10396. CYTDK2_no_1_fwd_complex_formation
   PAS_chr2-1_0770_folding → CYTDK2_no_1_fwd_complex  (cytoplasm)

10397. CYTK1_no_1_fwd_complex_formation
   PAS_chr2-1_0543_folding → CYTK1_no_1_fwd_complex  (cytoplasm)

10398. CYTK1_no_1_rvs_complex_formation
   PAS_chr2-1_0543_folding → CYTK1_no_1_rvs_complex  (cytoplasm)

10399. CYTK2_no_1_fwd_complex_formation
   PAS_chr2-1_0543_folding → CYTK2_no_1_fwd_complex  (cytoplasm)

10400. CYTK2_no_1_rvs_complex_formation
   PAS_chr2-1_0543_folding → CYTK2_no_1_rvs_complex  (cytoplasm)

10401. DADK_no_1_fwd_complex_formation
   PAS_chr3_0257_folding → DADK_no_1_fwd_complex  (cytoplasm)

10402. DADK_no_1_rvs_complex_formation
   PAS_chr3_0257_folding → DADK_no_1_rvs_complex  (cytoplasm)

10403. DAGPYP_PP_no_3_fwd_complex_formation
   PAS_chr3_0512_folding → DAGPYP_PP_no_3_fwd_complex  (cytoplasm)

10404. DAGPYPer_PP_no_2_fwd_complex_formation
   PAS_chr3_0512_folding → DAGPYPer_PP_no_2_fwd_complex  (cytoplasm)

10405. DB4PS_no_1_fwd_complex_formation
   PAS_chr3_0167_folding → DB4PS_no_1_fwd_complex  (cytoplasm)

10406. DDPA_no_1_fwd_complex_formation
   PAS_chr1-4_0218_folding → DDPA_no_1_fwd_complex  (cytoplasm)

10407. DDPA_no_2_fwd_complex_formation
   PAS_chr3_0936_folding → DDPA_no_2_fwd_complex  (cytoplasm)

10408. DDPA_no_3_fwd_complex_formation
   PAS_chr2-1_0473_folding → DDPA_no_3_fwd_complex  (cytoplasm)

10409. DGK1_no_1_fwd_complex_formation
   PAS_chr2-2_0219_folding → DGK1_no_1_fwd_complex  (cytoplasm)

10410. DGK1_no_1_rvs_complex_formation
   PAS_chr2-2_0219_folding → DGK1_no_1_rvs_complex  (cytoplasm)

10411. DHAK_no_1_fwd_complex_formation
   PAS_chr3_0841_folding → DHAK_no_1_fwd_complex  (cytoplasm)

10412. DHFRi_no_1_fwd_complex_formation
   PAS_chr1-4_0697_folding → DHFRi_no_1_fwd_complex  (cytoplasm)

10413. DHFS_no_1_fwd_complex_formation
   PAS_chr1-4_0009_folding → DHFS_no_1_fwd_complex  (cytoplasm)

10414. DHFS_no_2_fwd_complex_formation
   PAS_chr4_0196_folding → DHFS_no_2_fwd_complex  (cytoplasm)

10415. DHNPAm_no_1_fwd_complex_formation
   PAS_chr2-2_0302_folding → DHNPAm_no_1_fwd_complex  (cytoplasm)

10416. DHORTS_no_1_fwd_complex_formation
   PAS_chr2-2_0142_folding → DHORTS_no_1_fwd_complex  (cytoplasm)

10417. DHORTS_no_1_rvs_complex_formation
   PAS_chr2-2_0142_folding → DHORTS_no_1_rvs_complex  (cytoplasm)

10418. DHORTS_no_2_fwd_complex_formation
   PAS_chr2-1_0593_folding → DHORTS_no_2_fwd_complex  (cytoplasm)

10419. DHORTS_no_2_rvs_complex_formation
   PAS_chr2-1_0593_folding → DHORTS_no_2_rvs_complex  (cytoplasm)

10420. DHQS_no_1_fwd_complex_formation
   PAS_chr3_0506_folding → DHQS_no_1_fwd_complex  (cytoplasm)

10421. DHQTi_no_1_fwd_complex_formation
   PAS_chr3_0506_folding → DHQTi_no_1_fwd_complex  (cytoplasm)

10422. DIPS_no_1_fwd_complex_formation
   PAS_chr2-1_0577_folding → DIPS_no_1_fwd_complex  (cytoplasm)

10423. DMATT_no_1_fwd_complex_formation
   PAS_chr1-4_0314_folding → DMATT_no_1_fwd_complex  (cytoplasm)

10424. DMATT_no_2_fwd_complex_formation
   PAS_chr3_1007_folding → DMATT_no_2_fwd_complex  (cytoplasm)

10425. DPMVD_no_1_fwd_complex_formation
   PAS_chr1-4_0003_folding → DPMVD_no_1_fwd_complex  (cytoplasm)

10426. DPR_no_1_fwd_complex_formation
   PAS_chr4_0968_folding → DPR_no_1_fwd_complex  (cytoplasm)

10427. DTMPK_no_1_fwd_complex_formation
   PAS_chr3_0262_folding → DTMPK_no_1_fwd_complex  (cytoplasm)

10428. DTMPK_no_1_rvs_complex_formation
   PAS_chr3_0262_folding → DTMPK_no_1_rvs_complex  (cytoplasm)

10429. DUTPDP_no_1_fwd_complex_formation
   PAS_chr3_1255_folding → DUTPDP_no_1_fwd_complex  (cytoplasm)

10430. DUTPDP_no_2_fwd_complex_formation
   PAS_chr2-1_0478_folding → DUTPDP_no_2_fwd_complex  (cytoplasm)

10431. ECOAH11p_no_2_fwd_complex_formation
   PAS_chr4_0338_folding → ECOAH11p_no_2_fwd_complex  (cytoplasm)

10432. ECOAH11p_no_2_rvs_complex_formation
   PAS_chr4_0338_folding → ECOAH11p_no_2_rvs_complex  (cytoplasm)

10433. ECOAH4p_no_2_fwd_complex_formation
   PAS_chr4_0338_folding → ECOAH4p_no_2_fwd_complex  (cytoplasm)

10434. ECOAH4p_no_2_rvs_complex_formation
   PAS_chr4_0338_folding → ECOAH4p_no_2_rvs_complex  (cytoplasm)

10435. ECOAH5p_no_2_fwd_complex_formation
   PAS_chr4_0338_folding → ECOAH5p_no_2_fwd_complex  (cytoplasm)

10436. ECOAH5p_no_2_rvs_complex_formation
   PAS_chr4_0338_folding → ECOAH5p_no_2_rvs_complex  (cytoplasm)

10437. ECOAH6p_no_2_fwd_complex_formation
   PAS_chr4_0338_folding → ECOAH6p_no_2_fwd_complex  (cytoplasm)

10438. ECOAH6p_no_2_rvs_complex_formation
   PAS_chr4_0338_folding → ECOAH6p_no_2_rvs_complex  (cytoplasm)

10439. ECOAH7p_no_2_fwd_complex_formation
   PAS_chr4_0338_folding → ECOAH7p_no_2_fwd_complex  (cytoplasm)

10440. ECOAH7p_no_2_rvs_complex_formation
   PAS_chr4_0338_folding → ECOAH7p_no_2_rvs_complex  (cytoplasm)

10441. ECOAH8p_no_2_fwd_complex_formation
   PAS_chr4_0338_folding → ECOAH8p_no_2_fwd_complex  (cytoplasm)

10442. ECOAH8p_no_2_rvs_complex_formation
   PAS_chr4_0338_folding → ECOAH8p_no_2_rvs_complex  (cytoplasm)

10443. EHGLAT_no_2_fwd_complex_formation
   PAS_chr4_0974_folding → EHGLAT_no_2_fwd_complex  (cytoplasm)

10444. ENO_no_1_fwd_complex_formation
   PAS_chr3_0082_folding → ENO_no_1_fwd_complex  (cytoplasm)

10445. ENO_no_1_rvs_complex_formation
   PAS_chr3_0082_folding → ENO_no_1_rvs_complex  (cytoplasm)

10446. ETHAK_no_1_fwd_complex_formation
   PAS_chr1-4_0390_folding → ETHAK_no_1_fwd_complex  (cytoplasm)

10447. FACOAL160_no_1_fwd_complex_formation
   PAS_chr2-1_0785_folding → FACOAL160_no_1_fwd_complex  (cytoplasm)

10448. FACOAL160_no_2_fwd_complex_formation
   PAS_chr4_0352_folding → FACOAL160_no_2_fwd_complex  (cytoplasm)

10449. FACOAL181_no_1_fwd_complex_formation
   PAS_chr2-1_0785_folding → FACOAL181_no_1_fwd_complex  (cytoplasm)

10450. FACOAL181_no_2_fwd_complex_formation
   PAS_chr4_0352_folding → FACOAL181_no_2_fwd_complex  (cytoplasm)

10451. FACOAL182_no_1_fwd_complex_formation
   PAS_chr2-1_0785_folding → FACOAL182_no_1_fwd_complex  (cytoplasm)

10452. FACOAL182_no_2_fwd_complex_formation
   PAS_chr4_0352_folding → FACOAL182_no_2_fwd_complex  (cytoplasm)

10453. FBP26_no_1_fwd_complex_formation
   PAS_chr2-1_0110_folding → FBP26_no_1_fwd_complex  (cytoplasm)

10454. FBP26_no_2_fwd_complex_formation
   PAS_chr2-1_0870_folding → FBP26_no_2_fwd_complex  (cytoplasm)

10455. FDH_no_1_fwd_complex_formation
   PAS_chr3_0932_folding → FDH_no_1_fwd_complex  (cytoplasm)

10456. FDH_no_2_fwd_complex_formation
   PAS_chr4_0593_folding → FDH_no_2_fwd_complex  (cytoplasm)

10457. FMNAT_no_1_fwd_complex_formation
   PAS_chr1-3_0240_folding → FMNAT_no_1_fwd_complex  (cytoplasm)

10458. FRTT_no_1_fwd_complex_formation
   PAS_chr3_1007_folding → FRTT_no_1_fwd_complex  (cytoplasm)

10459. FTHFCL_no_1_fwd_complex_formation
   PAS_chr4_0247_folding → FTHFCL_no_1_fwd_complex  (cytoplasm)

10460. G3PT_no_1_fwd_complex_formation
   PAS_chr2-1_0016_folding → G3PT_no_1_fwd_complex  (cytoplasm)

10461. G5SD_no_1_fwd_complex_formation
   PAS_chr4_0665_folding → G5SD_no_1_fwd_complex  (cytoplasm)

10462. G6PDH2_no_1_fwd_complex_formation
   PAS_chr2-1_0308_folding → G6PDH2_no_1_fwd_complex  (cytoplasm)

10463. GALU_no_1_fwd_complex_formation
   PAS_chr1-3_0122_folding → GALU_no_1_fwd_complex  (cytoplasm)

10464. GALU_no_1_rvs_complex_formation
   PAS_chr1-3_0122_folding → GALU_no_1_rvs_complex  (cytoplasm)

10465. GAPD_no_1_fwd_complex_formation
   PAS_chr2-1_0437_folding → GAPD_no_1_fwd_complex  (cytoplasm)

10466. GAPD_no_1_rvs_complex_formation
   PAS_chr2-1_0437_folding → GAPD_no_1_rvs_complex  (cytoplasm)

10467. GARFTi_no_1_fwd_complex_formation
   PAS_chr2-1_0121_folding → GARFTi_no_1_fwd_complex  (cytoplasm)

10468. GF6PTA_no_1_fwd_complex_formation
   PAS_chr2-1_0626_folding → GF6PTA_no_1_fwd_complex  (cytoplasm)

10469. GHMT2r_no_1_fwd_complex_formation
   PAS_chr4_0415_folding → GHMT2r_no_1_fwd_complex  (cytoplasm)

10470. GHMT2r_no_1_rvs_complex_formation
   PAS_chr4_0415_folding → GHMT2r_no_1_rvs_complex  (cytoplasm)

10471. GK1_no_1_fwd_complex_formation
   PAS_chr2-2_0219_folding → GK1_no_1_fwd_complex  (cytoplasm)

10472. GK1_no_1_rvs_complex_formation
   PAS_chr2-2_0219_folding → GK1_no_1_rvs_complex  (cytoplasm)

10473. GLCGSD_no_2_fwd_complex_formation
   PAS_chr2-2_0437_folding → GLCGSD_no_2_fwd_complex  (cytoplasm)

10474. GLCP_no_1_fwd_complex_formation
   PAS_chr2-1_0173_folding → GLCP_no_1_fwd_complex  (cytoplasm)

10475. GLCS2_no_1_fwd_complex_formation
   PAS_chr4_0847_folding → GLCS2_no_1_fwd_complex  (cytoplasm)

10476. GLCS2_no_2_fwd_complex_formation
   PAS_chr3_0781_folding → GLCS2_no_2_fwd_complex  (cytoplasm)

10477. GLNS_no_1_fwd_complex_formation
   PAS_chr4_0785_folding → GLNS_no_1_fwd_complex  (cytoplasm)

10478. GLNTRS_no_1_fwd_complex_formation
   PAS_chr3_0285_folding → GLNTRS_no_1_fwd_complex  (cytoplasm)

10479. GLPT_no_1_fwd_complex_formation
   PAS_chr3_1025_folding → GLPT_no_1_fwd_complex  (cytoplasm)

10480. GLU5K_no_1_fwd_complex_formation
   PAS_chr3_0294_folding → GLU5K_no_1_fwd_complex  (cytoplasm)

10481. GLUDC_no_1_fwd_complex_formation
   PAS_chr3_0965_folding → GLUDC_no_1_fwd_complex  (cytoplasm)

10482. GLUDC_no_2_fwd_complex_formation
   PAS_chr2-1_0343_folding → GLUDC_no_2_fwd_complex  (cytoplasm)

10483. GLUDxi_no_1_fwd_complex_formation
   PAS_chr2-1_0311_folding → GLUDxi_no_1_fwd_complex  (cytoplasm)

10484. GLUPRT_no_1_fwd_complex_formation
   PAS_chr1-1_0430_folding → GLUPRT_no_1_fwd_complex  (cytoplasm)

10485. GLUSx_no_1_fwd_complex_formation
   PAS_chr3_1024_folding → GLUSx_no_1_fwd_complex  (cytoplasm)

10486. GLUTRS_no_1_fwd_complex_formation
   PAS_chr1-4_0598_folding → GLUTRS_no_1_fwd_complex  (cytoplasm)

10487. GLYK_no_1_fwd_complex_formation
   PAS_chr4_0783_folding → GLYK_no_1_fwd_complex  (cytoplasm)

10488. GLYOX_no_1_fwd_complex_formation
   PAS_chr3_0783_folding → GLYOX_no_1_fwd_complex  (cytoplasm)

10489. GLYTRS_no_1_fwd_complex_formation
   PAS_chr3_0376_folding → GLYTRS_no_1_fwd_complex  (cytoplasm)

10490. GMPS2_no_1_fwd_complex_formation
   PAS_chr1-3_0191_folding → GMPS2_no_1_fwd_complex  (cytoplasm)

10491. GND_no_1_fwd_complex_formation
   PAS_chr3_0277_folding → GND_no_1_fwd_complex  (cytoplasm)

10492. GPDDA1_no_1_fwd_complex_formation
   PAS_chr2-2_0314_folding → GPDDA1_no_1_fwd_complex  (cytoplasm)

10493. GRTT_no_1_fwd_complex_formation
   PAS_chr1-4_0314_folding → GRTT_no_1_fwd_complex  (cytoplasm)

10494. GRTT_no_2_fwd_complex_formation
   PAS_chr3_1007_folding → GRTT_no_2_fwd_complex  (cytoplasm)

10495. GTHO_no_1_fwd_complex_formation
   PAS_chr2-1_0060_folding → GTHO_no_1_fwd_complex  (cytoplasm)

10496. GTHPm_no_2_fwd_complex_formation
   PAS_chr2-2_0382_folding → GTHPm_no_2_fwd_complex  (cytoplasm)

10497. GTHS_no_1_fwd_complex_formation
   PAS_chr1-4_0496_folding → GTHS_no_1_fwd_complex  (cytoplasm)

10498. GTPCII_no_1_fwd_complex_formation
   PAS_chr2-1_0736_folding → GTPCII_no_1_fwd_complex  (cytoplasm)

10499. GTPH1_no_2_fwd_complex_formation
   PAS_chr3_1255_folding → GTPH1_no_2_fwd_complex  (cytoplasm)

10500. GUAD_no_1_fwd_complex_formation
   PAS_chr1-4_0524_folding → GUAD_no_1_fwd_complex  (cytoplasm)

10501. GUAPRT_no_1_fwd_complex_formation
   PAS_chr3_0887_folding → GUAPRT_no_1_fwd_complex  (cytoplasm)

10502. HACD10p_no_2_fwd_complex_formation
   PAS_chr4_0988_folding → HACD10p_no_2_fwd_complex  (cytoplasm)

10503. HACD10p_no_2_rvs_complex_formation
   PAS_chr4_0988_folding → HACD10p_no_2_rvs_complex  (cytoplasm)

10504. HACD4p_no_2_fwd_complex_formation
   PAS_chr4_0988_folding → HACD4p_no_2_fwd_complex  (cytoplasm)

10505. HACD4p_no_2_rvs_complex_formation
   PAS_chr4_0988_folding → HACD4p_no_2_rvs_complex  (cytoplasm)

10506. HACD5p_no_2_fwd_complex_formation
   PAS_chr4_0988_folding → HACD5p_no_2_fwd_complex  (cytoplasm)

10507. HACD5p_no_2_rvs_complex_formation
   PAS_chr4_0988_folding → HACD5p_no_2_rvs_complex  (cytoplasm)

10508. HACD6p_no_2_fwd_complex_formation
   PAS_chr4_0988_folding → HACD6p_no_2_fwd_complex  (cytoplasm)

10509. HACD6p_no_2_rvs_complex_formation
   PAS_chr4_0988_folding → HACD6p_no_2_rvs_complex  (cytoplasm)

10510. HACD7p_no_2_fwd_complex_formation
   PAS_chr4_0988_folding → HACD7p_no_2_fwd_complex  (cytoplasm)

10511. HACD7p_no_2_rvs_complex_formation
   PAS_chr4_0988_folding → HACD7p_no_2_rvs_complex  (cytoplasm)

10512. HACD8p_no_2_fwd_complex_formation
   PAS_chr4_0988_folding → HACD8p_no_2_fwd_complex  (cytoplasm)

10513. HACD8p_no_2_rvs_complex_formation
   PAS_chr4_0988_folding → HACD8p_no_2_rvs_complex  (cytoplasm)

10514. HCITSm_no_2_fwd_complex_formation
   PAS_chr1-1_0313_folding → HCITSm_no_2_fwd_complex  (cytoplasm)

10515. HCYSMT_no_1_fwd_complex_formation
   PAS_chr4_0664_folding → HCYSMT_no_1_fwd_complex  (cytoplasm)

10516. HCYSMT_no_2_fwd_complex_formation
   PAS_chr2-1_0160_folding → HCYSMT_no_2_fwd_complex  (cytoplasm)

10517. HETZK_no_1_fwd_complex_formation
   PAS_chr3_0648_folding → HETZK_no_1_fwd_complex  (cytoplasm)

10518. HETZK_no_2_fwd_complex_formation
   PAS_chr3_0843_folding → HETZK_no_2_fwd_complex  (cytoplasm)

10519. HEX1_no_1_fwd_complex_formation
   PAS_chr3_1192_folding → HEX1_no_1_fwd_complex  (cytoplasm)

10520. HEX1_no_2_fwd_complex_formation
   PAS_chr4_0624_folding → HEX1_no_2_fwd_complex  (cytoplasm)

10521. HEX1_no_3_fwd_complex_formation
   PAS_chr1-4_0447_folding → HEX1_no_3_fwd_complex  (cytoplasm)

10522. HEX1_no_4_fwd_complex_formation
   PAS_chr1-4_0561_folding → HEX1_no_4_fwd_complex  (cytoplasm)

10523. HEX4_no_1_fwd_complex_formation
   PAS_chr3_1192_folding → HEX4_no_1_fwd_complex  (cytoplasm)

10524. HEX4_no_2_fwd_complex_formation
   PAS_chr4_0624_folding → HEX4_no_2_fwd_complex  (cytoplasm)

10525. HEX4_no_3_fwd_complex_formation
   PAS_chr1-4_0447_folding → HEX4_no_3_fwd_complex  (cytoplasm)

10526. HEX4_no_4_fwd_complex_formation
   PAS_chr1-4_0561_folding → HEX4_no_4_fwd_complex  (cytoplasm)

10527. HEX7_no_1_fwd_complex_formation
   PAS_chr3_1192_folding → HEX7_no_1_fwd_complex  (cytoplasm)

10528. HEX7_no_2_fwd_complex_formation
   PAS_chr4_0624_folding → HEX7_no_2_fwd_complex  (cytoplasm)

10529. HEX7_no_3_fwd_complex_formation
   PAS_chr1-4_0447_folding → HEX7_no_3_fwd_complex  (cytoplasm)

10530. HEX7_no_4_fwd_complex_formation
   PAS_chr1-4_0561_folding → HEX7_no_4_fwd_complex  (cytoplasm)

10531. HISTP_no_1_fwd_complex_formation
   PAS_chr1-1_0397_folding → HISTP_no_1_fwd_complex  (cytoplasm)

10532. HKYNH_no_1_fwd_complex_formation
   PAS_chr3_1194_folding → HKYNH_no_1_fwd_complex  (cytoplasm)

10533. HMBS_no_1_fwd_complex_formation
   PAS_chr1-4_0303_folding → HMBS_no_1_fwd_complex  (cytoplasm)

10534. HMGCOAS_no_1_fwd_complex_formation
   PAS_chr2-1_0191_folding → HMGCOAS_no_1_fwd_complex  (cytoplasm)

10535. HMGCOAS_no_1_rvs_complex_formation
   PAS_chr2-1_0191_folding → HMGCOAS_no_1_rvs_complex  (cytoplasm)

10536. HPPKm_no_1_fwd_complex_formation
   PAS_chr2-2_0302_folding → HPPKm_no_1_fwd_complex  (cytoplasm)

10537. HSDxi_no_1_fwd_complex_formation
   PAS_chr1-4_0049_folding → HSDxi_no_1_fwd_complex  (cytoplasm)

10538. HSDyi_no_1_fwd_complex_formation
   PAS_chr1-4_0049_folding → HSDyi_no_1_fwd_complex  (cytoplasm)

10539. HSERTA_no_1_fwd_complex_formation
   PAS_chr4_0865_folding → HSERTA_no_1_fwd_complex  (cytoplasm)

10540. HSK_no_1_fwd_complex_formation
   PAS_chr3_0899_folding → HSK_no_1_fwd_complex  (cytoplasm)

10541. HSTPT_no_1_fwd_complex_formation
   PAS_chr2-1_0684_folding → HSTPT_no_1_fwd_complex  (cytoplasm)

10542. HXPRT_no_1_fwd_complex_formation
   PAS_chr2-1_0681_folding → HXPRT_no_1_fwd_complex  (cytoplasm)

10543. HXPRT_no_2_fwd_complex_formation
   PAS_chr3_0887_folding → HXPRT_no_2_fwd_complex  (cytoplasm)

10544. ICL_no_1_fwd_complex_formation
   PAS_chr1-4_0338_folding → ICL_no_1_fwd_complex  (cytoplasm)

10545. GLYCLTDy_no_1_fwd_complex_formation
   PAS_chr4_0593_folding → GLYCLTDy_no_1_fwd_complex  (cytoplasm)

10546. GLYCLTDy_no_1_rvs_complex_formation
   PAS_chr4_0593_folding → GLYCLTDy_no_1_rvs_complex  (cytoplasm)

10547. IG3PS_no_1_fwd_complex_formation
   PAS_chr4_0703_folding → IG3PS_no_1_fwd_complex  (cytoplasm)

10548. IGPDH_no_1_fwd_complex_formation
   PAS_chr3_0788_folding → IGPDH_no_1_fwd_complex  (cytoplasm)

10549. IGPS_no_1_fwd_complex_formation
   PAS_chr3_0962_folding → IGPS_no_1_fwd_complex  (cytoplasm)

10550. ILETRS_no_1_fwd_complex_formation
   PAS_chr4_0709_folding → ILETRS_no_1_fwd_complex  (cytoplasm)

10551. IMPC_no_1_fwd_complex_formation
   PAS_chr2-1_0660_folding → IMPC_no_1_fwd_complex  (cytoplasm)

10552. IMPC_no_1_rvs_complex_formation
   PAS_chr2-1_0660_folding → IMPC_no_1_rvs_complex  (cytoplasm)

10553. IPDDI_no_1_fwd_complex_formation
   PAS_chr1-4_0429_folding → IPDDI_no_1_fwd_complex  (cytoplasm)

10554. IPDDI_no_1_rvs_complex_formation
   PAS_chr1-4_0429_folding → IPDDI_no_1_rvs_complex  (cytoplasm)

10555. IPMD_no_1_fwd_complex_formation
   PAS_chr3_0039_folding → IPMD_no_1_fwd_complex  (cytoplasm)

10556. IPPMIa_no_1_fwd_complex_formation
   PAS_chr2-1_0368_folding → IPPMIa_no_1_fwd_complex  (cytoplasm)

10557. IPPMIa_no_1_rvs_complex_formation
   PAS_chr2-1_0368_folding → IPPMIa_no_1_rvs_complex  (cytoplasm)

10558. IPPMIb_no_1_fwd_complex_formation
   PAS_chr2-1_0368_folding → IPPMIb_no_1_fwd_complex  (cytoplasm)

10559. IPPMIb_no_1_rvs_complex_formation
   PAS_chr2-1_0368_folding → IPPMIb_no_1_rvs_complex  (cytoplasm)

10560. IPPS_no_1_fwd_complex_formation
   PAS_chr2-1_0415_folding → IPPS_no_1_fwd_complex  (cytoplasm)

10561. KYN_no_1_fwd_complex_formation
   PAS_chr3_1194_folding → KYN_no_1_fwd_complex  (cytoplasm)

10562. LEUTRS_no_1_fwd_complex_formation
   PAS_chr4_0393_folding → LEUTRS_no_1_fwd_complex  (cytoplasm)

10563. LEUTRSm_no_1_fwd_complex_formation
   PAS_chr1-4_0534_folding → LEUTRSm_no_1_fwd_complex  (cytoplasm)

10564. LNSTLS_no_1_fwd_complex_formation
   PAS_chr2-1_0391_folding → LNSTLS_no_1_fwd_complex  (cytoplasm)

10565. LYSTRS_no_1_fwd_complex_formation
   PAS_chr3_0949_folding → LYSTRS_no_1_fwd_complex  (cytoplasm)

10566. MALS_no_1_fwd_complex_formation
   PAS_chr4_0191_folding → MALS_no_1_fwd_complex  (cytoplasm)

10567. MALSp_no_1_fwd_complex_formation
   PAS_chr4_0191_folding → MALSp_no_1_fwd_complex  (cytoplasm)

10568. MALtm_no_1_fwd_complex_formation
   PAS_chr1-1_0402_folding → MALtm_no_1_fwd_complex  (cytoplasm)

10569. MAN1PT_no_1_fwd_complex_formation
   PAS_chr2-1_0093_folding → MAN1PT_no_1_fwd_complex  (cytoplasm)

10570. MAN1PT_no_2_fwd_complex_formation
   PAS_chr3_0870_folding → MAN1PT_no_2_fwd_complex  (cytoplasm)

10571. MAN6PI_no_1_fwd_complex_formation
   PAS_chr3_1115_folding → MAN6PI_no_1_fwd_complex  (cytoplasm)

10572. MAN6PI_no_1_rvs_complex_formation
   PAS_chr3_1115_folding → MAN6PI_no_1_rvs_complex  (cytoplasm)

10573. MCOATAm_no_4_fwd_complex_formation
   PAS_chr2-1_0224_folding → MCOATAm_no_4_fwd_complex  (cytoplasm)

10574. MCOATAm_no_4_rvs_complex_formation
   PAS_chr2-1_0224_folding → MCOATAm_no_4_rvs_complex  (cytoplasm)

10575. MDH_no_1_fwd_complex_formation
   PAS_chr4_0815_folding → MDH_no_1_fwd_complex  (cytoplasm)

10576. MDH_no_1_rvs_complex_formation
   PAS_chr4_0815_folding → MDH_no_1_rvs_complex  (cytoplasm)

10577. MDHp_no_1_fwd_complex_formation
   PAS_chr4_0815_folding → MDHp_no_1_fwd_complex  (cytoplasm)

10578. MDHp_no_1_rvs_complex_formation
   PAS_chr4_0815_folding → MDHp_no_1_rvs_complex  (cytoplasm)

10579. MDRPD_no_1_fwd_complex_formation
   PAS_chr4_0280_folding → MDRPD_no_1_fwd_complex  (cytoplasm)

10580. METAT_no_1_fwd_complex_formation
   PAS_chr3_0876_folding → METAT_no_1_fwd_complex  (cytoplasm)

10581. METS_no_1_fwd_complex_formation
   PAS_chr2-1_0160_folding → METS_no_1_fwd_complex  (cytoplasm)

10582. METS_no_2_fwd_complex_formation
   PAS_chr4_0664_folding → METS_no_2_fwd_complex  (cytoplasm)

10583. METTRS_no_1_fwd_complex_formation
   PAS_chr2-1_0346_folding → METTRS_no_1_fwd_complex  (cytoplasm)

10584. MEVK1_no_1_fwd_complex_formation
   PAS_chr1-3_0187_folding → MEVK1_no_1_fwd_complex  (cytoplasm)

10585. MI1PP_no_1_fwd_complex_formation
   PAS_chr4_0730_folding → MI1PP_no_1_fwd_complex  (cytoplasm)

10586. MTHFR3_no_1_fwd_complex_formation
   PAS_chr2-2_0145_folding → MTHFR3_no_1_fwd_complex  (cytoplasm)

10587. MTHFR3_no_2_fwd_complex_formation
   PAS_chr2-2_0182_folding → MTHFR3_no_2_fwd_complex  (cytoplasm)

10588. MTRI_no_1_fwd_complex_formation
   PAS_chr1-4_0545_folding → MTRI_no_1_fwd_complex  (cytoplasm)

10589. MTRI_no_1_rvs_complex_formation
   PAS_chr1-4_0545_folding → MTRI_no_1_rvs_complex  (cytoplasm)

10590. NADK_no_1_fwd_complex_formation
   PAS_chr4_0912_folding → NADK_no_1_fwd_complex  (cytoplasm)

10591. NADKm_no_2_fwd_complex_formation
   PAS_chr4_0912_folding → NADKm_no_2_fwd_complex  (cytoplasm)

10592. NADS1_no_1_fwd_complex_formation
   PAS_chr4_0233_folding → NADS1_no_1_fwd_complex  (cytoplasm)

10593. NAPRT_no_1_fwd_complex_formation
   PAS_chr2-1_0221_folding → NAPRT_no_1_fwd_complex  (cytoplasm)

10594. NAPRTm_no_1_fwd_complex_formation
   PAS_chr2-1_0221_folding → NAPRTm_no_1_fwd_complex  (cytoplasm)

10595. NDPK1_no_1_fwd_complex_formation
   PAS_chr2-2_0059_folding → NDPK1_no_1_fwd_complex  (cytoplasm)

10596. NDPK1_no_1_rvs_complex_formation
   PAS_chr2-2_0059_folding → NDPK1_no_1_rvs_complex  (cytoplasm)

10597. NDPK1_no_2_fwd_complex_formation
   PAS_chr2-1_0769_folding → NDPK1_no_2_fwd_complex  (cytoplasm)

10598. NDPK1_no_2_rvs_complex_formation
   PAS_chr2-1_0769_folding → NDPK1_no_2_rvs_complex  (cytoplasm)

10599. NDPK2_no_1_fwd_complex_formation
   PAS_chr2-2_0059_folding → NDPK2_no_1_fwd_complex  (cytoplasm)

10600. NDPK2_no_1_rvs_complex_formation
   PAS_chr2-2_0059_folding → NDPK2_no_1_rvs_complex  (cytoplasm)

10601. NDPK3_no_1_fwd_complex_formation
   PAS_chr2-2_0059_folding → NDPK3_no_1_fwd_complex  (cytoplasm)

10602. NDPK3_no_1_rvs_complex_formation
   PAS_chr2-2_0059_folding → NDPK3_no_1_rvs_complex  (cytoplasm)

10603. NDPK4_no_1_fwd_complex_formation
   PAS_chr2-2_0059_folding → NDPK4_no_1_fwd_complex  (cytoplasm)

10604. NDPK4_no_1_rvs_complex_formation
   PAS_chr2-2_0059_folding → NDPK4_no_1_rvs_complex  (cytoplasm)

10605. NDPK5_no_1_fwd_complex_formation
   PAS_chr2-2_0059_folding → NDPK5_no_1_fwd_complex  (cytoplasm)

10606. NDPK5_no_1_rvs_complex_formation
   PAS_chr2-2_0059_folding → NDPK5_no_1_rvs_complex  (cytoplasm)

10607. NDPK5_no_2_fwd_complex_formation
   PAS_chr2-1_0769_folding → NDPK5_no_2_fwd_complex  (cytoplasm)

10608. NDPK5_no_2_rvs_complex_formation
   PAS_chr2-1_0769_folding → NDPK5_no_2_rvs_complex  (cytoplasm)

10609. NDPK6_no_1_fwd_complex_formation
   PAS_chr2-2_0059_folding → NDPK6_no_1_fwd_complex  (cytoplasm)

10610. NDPK6_no_1_rvs_complex_formation
   PAS_chr2-2_0059_folding → NDPK6_no_1_rvs_complex  (cytoplasm)

10611. NDPK7_no_1_fwd_complex_formation
   PAS_chr2-2_0059_folding → NDPK7_no_1_fwd_complex  (cytoplasm)

10612. NDPK7_no_1_rvs_complex_formation
   PAS_chr2-2_0059_folding → NDPK7_no_1_rvs_complex  (cytoplasm)

10613. NDPK8_no_1_fwd_complex_formation
   PAS_chr2-2_0059_folding → NDPK8_no_1_fwd_complex  (cytoplasm)

10614. NDPK8_no_1_rvs_complex_formation
   PAS_chr2-2_0059_folding → NDPK8_no_1_rvs_complex  (cytoplasm)

10615. NMNAT_no_1_fwd_complex_formation
   PAS_chr1-4_0181_folding → NMNAT_no_1_fwd_complex  (cytoplasm)

10616. NMNATm_no_1_fwd_complex_formation
   PAS_chr1-4_0181_folding → NMNATm_no_1_fwd_complex  (cytoplasm)

10617. NNAMr_no_1_fwd_complex_formation
   PAS_chr3_0361_folding → NNAMr_no_1_fwd_complex  (cytoplasm)

10618. NNAMr_no_1_rvs_complex_formation
   PAS_chr3_0361_folding → NNAMr_no_1_rvs_complex  (cytoplasm)

10619. NNAMrm_no_1_fwd_complex_formation
   PAS_chr3_0361_folding → NNAMrm_no_1_fwd_complex  (cytoplasm)

10620. NNAMrm_no_1_rvs_complex_formation
   PAS_chr3_0361_folding → NNAMrm_no_1_rvs_complex  (cytoplasm)

10621. NNAT_no_1_fwd_complex_formation
   PAS_chr1-4_0181_folding → NNAT_no_1_fwd_complex  (cytoplasm)

10622. NNATm_no_1_fwd_complex_formation
   PAS_chr1-4_0181_folding → NNATm_no_1_fwd_complex  (cytoplasm)

10623. NNDPR_no_1_fwd_complex_formation
   PAS_chr3_0915_folding → NNDPR_no_1_fwd_complex  (cytoplasm)

10624. NTD4_no_1_fwd_complex_formation
   PAS_chr1-3_0130_folding → NTD4_no_1_fwd_complex  (cytoplasm)

10625. NTRLASE_no_1_fwd_complex_formation
   PAS_chr2-1_0037_folding → NTRLASE_no_1_fwd_complex  (cytoplasm)

10626. NTRLASE_no_2_fwd_complex_formation
   PAS_chr2-2_0070_folding → NTRLASE_no_2_fwd_complex  (cytoplasm)

10627. NTRLASE_no_3_fwd_complex_formation
   PAS_chr3_0743_folding → NTRLASE_no_3_fwd_complex  (cytoplasm)

10628. OMPDC_no_1_fwd_complex_formation
   PAS_chr3_0381_folding → OMPDC_no_1_fwd_complex  (cytoplasm)

10629. ORNDC_no_1_fwd_complex_formation
   PAS_chr3_0417_folding → ORNDC_no_1_fwd_complex  (cytoplasm)

10630. ORNTA_no_1_fwd_complex_formation
   PAS_chr3_0410_folding → ORNTA_no_1_fwd_complex  (cytoplasm)

10631. ORPT_no_1_fwd_complex_formation
   PAS_chr3_1197_folding → ORPT_no_1_fwd_complex  (cytoplasm)

10632. ORPT_no_1_rvs_complex_formation
   PAS_chr3_1197_folding → ORPT_no_1_rvs_complex  (cytoplasm)

10633. PANTS_no_1_fwd_complex_formation
   PAS_chr1-4_0198_folding → PANTS_no_1_fwd_complex  (cytoplasm)

10634. PC_no_1_fwd_complex_formation
   PAS_chr2-2_0024_folding → PC_no_1_fwd_complex  (cytoplasm)

10635. PETHCT_no_1_fwd_complex_formation
   PAS_chr4_0408_folding → PETHCT_no_1_fwd_complex  (cytoplasm)

10636. PFK_no_1_fwd_complex_formation
   PAS_chr1-4_0047_folding + PAS_chr2-1_0402_folding → PFK_no_1_fwd_complex  (cytoplasm)

10637. PFK26_no_1_fwd_complex_formation
   PAS_chr2-1_0870_folding → PFK26_no_1_fwd_complex  (cytoplasm)

10638. PFK26_no_2_fwd_complex_formation
   PAS_chr2-2_0060_folding → PFK26_no_2_fwd_complex  (cytoplasm)

10639. PFK26_no_3_fwd_complex_formation
   PAS_chr4_0266_folding → PFK26_no_3_fwd_complex  (cytoplasm)

10640. PGCD_no_1_fwd_complex_formation
   PAS_chr2-1_0657_folding → PGCD_no_1_fwd_complex  (cytoplasm)

10641. PGI_no_1_fwd_complex_formation
   PAS_chr3_0456_folding → PGI_no_1_fwd_complex  (cytoplasm)

10642. PGI_no_1_rvs_complex_formation
   PAS_chr3_0456_folding → PGI_no_1_rvs_complex  (cytoplasm)

10643. PGK_no_1_fwd_complex_formation
   PAS_chr1-4_0292_folding → PGK_no_1_fwd_complex  (cytoplasm)

10644. PGK_no_1_rvs_complex_formation
   PAS_chr1-4_0292_folding → PGK_no_1_rvs_complex  (cytoplasm)

10645. PGL_no_2_fwd_complex_formation
   PAS_chr3_1126_folding → PGL_no_2_fwd_complex  (cytoplasm)

10646. PGM_no_1_fwd_complex_formation
   PAS_chr3_0826_folding → PGM_no_1_fwd_complex  (cytoplasm)

10647. PGM_no_1_rvs_complex_formation
   PAS_chr3_0826_folding → PGM_no_1_rvs_complex  (cytoplasm)

10648. PGM_no_2_fwd_complex_formation
   PAS_chr1-1_0427_folding → PGM_no_2_fwd_complex  (cytoplasm)

10649. PGM_no_2_rvs_complex_formation
   PAS_chr1-1_0427_folding → PGM_no_2_rvs_complex  (cytoplasm)

10650. PGM_no_3_fwd_complex_formation
   PAS_chr2-2_0177_folding → PGM_no_3_fwd_complex  (cytoplasm)